Pathway: 2-Oxocarboxylic acid metabolism - Campylobacter sp. RM16704
KEGG pathway camr01210
Organism: Campylobacter sp. RM16704 (Prokaryotes > Bacteria > Campylobacterota > Campylobacter)
The steps and any description are KEGG's general ones. This genome's genes are matched to them by orthology.
Class: Pathway map

## Valine/isoleucine biosynthesis, pyruvate => valine / 2-oxobutanoate => isoleucine (module M00019, complete in this genome)
1. Pyruvate => (S)-2-Acetolactate. (S)-2-Acetolactate + CO2 <=> 2 Pyruvate (R00226, EC 2.2.1.6). Catalysed by acetolactate synthase I/II/III large subunit: ilvI (CAQ16704_0727); acetolactate synthase I/III small subunit: ilvH (CAQ16704_0728).
2. (S)-2-Acetolactate <=> 3-Hydroxy-3-methyl-2-oxobutanoic acid (R05071, EC 1.1.1.86). Catalysed by ketol-acid reductoisomerase: ilvC (CAQ16704_0937).
3. 3-Hydroxy-3-methyl-2-oxobutanoic acid => (R)-2,3-Dihydroxy-3-methylbutanoate. (R)-2,3-Dihydroxy-3-methylbutanoate + NADP+ <=> 3-Hydroxy-3-methyl-2-oxobutanoic acid + NADPH + H+ (R04440, EC 1.1.1.86). Catalysed by ketol-acid reductoisomerase: ilvC.
Alternative to steps 2-3: (S)-2-Acetolactate => (R)-2,3-Dihydroxy-3-methylbutanoate. (R)-2,3-Dihydroxy-3-methylbutanoate + NADP+ <=> (S)-2-Acetolactate + NADPH + H+ (R04439, EC 1.1.1.86). Catalysed by ketol-acid reductoisomerase: ilvC.
4. (R)-2,3-Dihydroxy-3-methylbutanoate => 3-Methyl-2-oxobutanoic acid. (R)-2,3-Dihydroxy-3-methylbutanoate <=> 3-Methyl-2-oxobutanoic acid + H2O (R04441, EC 4.2.1.9). Catalysed by dihydroxy-acid dehydratase: ilvD (CAQ16704_1547).
5. 3-Methyl-2-oxobutanoic acid <=> L-Valine. L-Valine + 2-Oxoglutarate <=> 3-Methyl-2-oxobutanoic acid + L-Glutamate (R01214, EC 2.6.1.42). Catalysed by branched-chain amino acid aminotransferase: ilvE (CAQ16704_1412).
6. New starting compound: 2-Oxobutanoate => (S)-2-Aceto-2-hydroxybutanoate. Pyruvate + 2-Oxobutanoate <=> (S)-2-Aceto-2-hydroxybutanoate + CO2 (R08648, EC 2.2.1.6). Catalysed by acetolactate synthase I/II/III large subunit: ilvI; acetolactate synthase I/III small subunit: ilvH.
7. (S)-2-Aceto-2-hydroxybutanoate <=> (R)-3-Hydroxy-3-methyl-2-oxopentanoate (R05069, EC 1.1.1.86). Catalysed by ketol-acid reductoisomerase: ilvC.
8. (R)-3-Hydroxy-3-methyl-2-oxopentanoate => (R)-2,3-Dihydroxy-3-methylpentanoate. (R)-2,3-Dihydroxy-3-methylpentanoate + NADP+ <=> (R)-3-Hydroxy-3-methyl-2-oxopentanoate + NADPH + H+ (R05068, EC 1.1.1.86). Catalysed by ketol-acid reductoisomerase: ilvC.
9. (R)-2,3-Dihydroxy-3-methylpentanoate => (S)-3-Methyl-2-oxopentanoic acid. (R)-2,3-Dihydroxy-3-methylpentanoate <=> (S)-3-Methyl-2-oxopentanoic acid + H2O (R05070, EC 4.2.1.9). Catalysed by dihydroxy-acid dehydratase: ilvD.
10. (S)-3-Methyl-2-oxopentanoic acid <=> L-Isoleucine. L-Isoleucine + 2-Oxoglutarate <=> (S)-3-Methyl-2-oxopentanoic acid + L-Glutamate (R02199, EC 2.6.1.42). Catalysed by branched-chain amino acid aminotransferase: ilvE.

## Further reactions
3-Methyl-2-oxobutanoic acid + Acetyl-CoA => alpha-Isopropylmalate. alpha-Isopropylmalate + CoA <=> Acetyl-CoA + 3-Methyl-2-oxobutanoic acid + H2O (R01213, EC 2.3.3.13). Catalysed by 2-isopropylmalate synthase: CAQ16704_0772.
L-Aspartate => 4-Phospho-L-aspartate. ATP + L-Aspartate <=> ADP + 4-Phospho-L-aspartate (R00480, EC 2.7.2.4). Catalysed by aspartate kinase: lysC (CAQ16704_0863).
4-Phospho-L-aspartate => L-Aspartate 4-semialdehyde. L-Aspartate 4-semialdehyde + Orthophosphate + NADP+ <=> 4-Phospho-L-aspartate + NADPH + H+ (R02291, EC 1.2.1.11). Catalysed by aspartate-semialdehyde dehydrogenase: asd (CAQ16704_0558).
Links 2-Oxoglutarate + L-Phenylalanine and L-Glutamate + Phenylpyruvate. L-Phenylalanine + 2-Oxoglutarate <=> Phenylpyruvate + L-Glutamate (R00694, EC 2.6.1.1). Catalysed by aspartate aminotransferase: aspB (CAQ16704_0617).
Links 2-Oxoglutarate + L-Tyrosine and L-Glutamate + 3-(4-Hydroxyphenyl)pyruvate. L-Tyrosine + 2-Oxoglutarate <=> 3-(4-Hydroxyphenyl)pyruvate + L-Glutamate (R00734, EC 2.6.1.1). Catalysed by aspartate aminotransferase: aspB.
2-Oxoglutarate => Succinyl-CoA. 2 Reduced ferredoxin + Succinyl-CoA + CO2 + 2 H+ <=> 2 Oxidized ferredoxin + 2-Oxoglutarate + CoA (R01197, EC 1.2.7.11, 1.2.7.3). Catalysed by 2-oxoglutarate/2-oxoacid ferredoxin oxidoreductase subunit alpha: oorA (CAQ16704_0724); 2-oxoglutarate/2-oxoacid ferredoxin oxidoreductase subunit beta: oorB (CAQ16704_0725); 2-oxoglutarate ferredoxin oxidoreductase subunit delta: oorD (CAQ16704_0723); 2-oxoglutarate ferredoxin oxidoreductase subunit gamma: oorC (CAQ16704_0726).
Pyruvate => Acetyl-CoA. 2 Reduced ferredoxin + Acetyl-CoA + CO2 + 2 H+ <=> 2 Oxidized ferredoxin + Pyruvate + CoA (R01196, EC 1.2.7.1, 1.2.7.11). Catalysed by 2-oxoglutarate/2-oxoacid ferredoxin oxidoreductase subunit alpha: oorA; 2-oxoglutarate/2-oxoacid ferredoxin oxidoreductase subunit beta: oorB; pyruvate-ferredoxin/flavodoxin oxidoreductase: por (CAQ16704_0401).
Pyruvate => Acetyl-CoA. Pyruvate + CoA + Oxidized flavodoxin <=> Acetyl-CoA + CO2 + Reduced flavodoxin (R10866, EC 1.2.8.1). Catalysed by pyruvate-ferredoxin/flavodoxin oxidoreductase: por.
2-Oxobutanoate <=> (S)-2-Aminobutanoate. (S)-2-Aminobutanoate + 2-Oxoglutarate <=> 2-Oxobutanoate + L-Glutamate (R10991, EC 2.6.1.42). Catalysed by branched-chain amino acid aminotransferase: ilvE.
Oxaloacetate <=> L-Aspartate. L-Aspartate + 2-Oxoglutarate <=> Oxaloacetate + L-Glutamate (R00355, EC 2.6.1.1). Catalysed by aspartate aminotransferase: aspB.
4-Methyl-2-oxopentanoate <=> L-Leucine. L-Leucine + 2-Oxoglutarate <=> 4-Methyl-2-oxopentanoate + L-Glutamate (R01090, EC 2.6.1.42). Catalysed by branched-chain amino acid aminotransferase: ilvE.
Links 2-Oxo-5-methylthiopentanoic acid and Homomethionine. 2-Oxo-5-methylthiopentanoic acid + L-Amino acid <=> Homomethionine + 2-Oxo acid (R08622, EC 2.6.1.-). Catalysed by branched-chain amino acid aminotransferase: ilvE.
Links 2-Oxo-6-methylthiohexanoic acid and Dihomomethionine. 2-Oxo-6-methylthiohexanoic acid + L-Amino acid <=> Dihomomethionine + 2-Oxo acid (R08626, EC 2.6.1.-). Catalysed by branched-chain amino acid aminotransferase: ilvE.

## Modules complete in this genome
Valine/isoleucine biosynthesis, pyruvate => valine / 2-oxobutanoate => isoleucine (M00019)
Pyruvate oxidation, pyruvate => acetyl-CoA (M00307)
